Galactose metabolism in Ruminococcaceae nov ERR1022443
Subsystem of AGORA2 Ruminococcaceae nov ERR1022443, a genome-scale metabolic model of Ruminococcaceae nov ERR1022443, version 2.01. It holds 7 reactions and 18 genes.

reaction | equation | compartment | EC | gene rule | PMID
GALU: UTP-Glucose-1-Phosphate Uridylyltransferase | D-Glucose 1-phosphate + H+ + UTP <-> Diphosphate + UDPglucose | cytosol | 2.7.7.9 | ERR1022443.contigs.RAST.CDS.1083 | -
UDPG4E: UDPglucose 4-Epimerase | UDPglucose <-> UDP-D-galactose(2-) | cytosol | 5.1.3.2 | ERR1022443.contigs.RAST.CDS.2584 | -
GALT: Galactose-1-Phosphate Uridylyltransferase | D-galactopyranose 1-phosphate + H+ + UTP <-> Diphosphate + UDP-D-galactose(2-) | cytosol | 2.7.7.10, 2.7.7.64 | ERR1022443.contigs.RAST.CDS.1364 | -
GLTPD: Galactitol-1-phosphate dehydrogenase | Galactitol 1-phosphate + NAD+ <-> H+ + NADH + D-Tagatose 6-phosphate | cytosol | 1.1.1.251 | ERR1022443.contigs.RAST.CDS.2536 or ERR1022443.contigs.RAST.CDS.54 | -
LACZ: b-galactosidase | H2O + Lactose -> D-Galactose + D-glucose | cytosol | 3.2.1.23 | ERR1022443.contigs.RAST.CDS.48 or ERR1022443.contigs.RAST.CDS.1458 or ERR1022443.contigs.RAST.CDS.228 or ERR1022443.contigs.RAST.CDS.216 or ERR1022443.contigs.RAST.CDS.1408 or ERR1022443.contigs.RAST.CDS.387 or ERR1022443.contigs.RAST.CDS.1467 or ERR1022443.contigs.RAST.CDS.51 or ERR1022443.contigs.RAST.CDS.83 or ERR1022443.contigs.RAST.CDS.85 or ERR1022443.contigs.RAST.CDS.1436 | -
GALK: Galactokinase | ATP + D-Galactose -> ADP + D-galactopyranose 1-phosphate + H+ | cytosol | 2.7.1.6 | ERR1022443.contigs.RAST.CDS.1372 | -
TGBPA: Tagatose-bisphosphate aldolase | D-Tagatose 1,6-biphosphate <-> Dihydroxyacetone phosphate + Glyceraldehyde 3-phosphate | cytosol | 4.1.2.40 | ERR1022443.contigs.RAST.CDS.57 | -